Pyrimidine metabolism in Dietzia maris
Subsystem of 37915.26 (emmamglass/ProbioticsAndWomensHealth), a genome-scale metabolic model of Dietzia maris. It holds 60 reactions and 55 genes.
The model file names no subsystems; reactions are grouped by the subsystem or pathway that their identifiers have in BiGG, VMH, KEGG or MetaCyc, so a group may be only a fragment of its pathway.
Identifiers like bana:BARAN1_0251 are KEGG genes, often of other species, which seem to stand in for this genome's matching genes.

1. 5'-Nucleotidase (Dcmp) (rxn29952_c), EC 3.1.3.-, 3.1.3.5
   dCMP + H2O → Deoxycytidine + Phosphate  (cytosol)
   Genes: bana:BARAN1_0251 or dlu:A6035_02055 or fpla:A4U99_16375

2. Deoxycytidine aminohydrolase (rxn01800_c), EC 3.5.4.14, 3.5.4.5
   H2O + H+ + Deoxycytidine ⇌ NH3 + Deoxyuridine  (cytosol)
   Genes: dlu:A6035_04705

3. deoxyuridine:orthophosphate 2-deoxy-D-ribosyltransferase (rxn01799_c), EC 2.4.2.1, 2.4.2.23, 2.4.2.3
   Phosphate + Deoxyuridine ⇌ Uracil + deoxyribose-1-phosphate  (cytosol)
   Genes: dit:C3V38_10485 or dlu:A6035_04750

4. Uracil,Fmnh2:Oxygen Oxidoreductase (Uracil Hydroxylating, Ring-Opening) (rxn16776_c), EC 1.14.99.46
   O2 + Uracil + FMNH2 → (2Z)-3-(carbamoylamino)prop-2-eneperoxoic acid + FMN  (cytosol)
   Genes: tap:GZ22_02440 or hea:HL652_16070

5. UMP diphosphorylase (rxn29942_c), EC 2.4.2.9
   Uracil + PRPP → PPi + H+ + UMP  (cytosol)
   Genes: dit:C3V38_10515 or dit:C3V38_14240

6. Rxnqt-4150 (rxn31059_c), EC 3.1.3.5
   UMP + H2O → Uridine + Phosphate  (cytosol)
   Genes: bana:BARAN1_0251 or dlu:A6035_02055 or fpla:A4U99_16375

7. ITP:uridine 5'-phosphotransferase (rxn00715_c), EC 2.7.1.48
   ITP + Uridine ⇌ IDP + H+ + UMP  (cytosol)
   Genes: djj:COP05_03410

8. ITP:cytidine 5'-phosphotransferase (rxn00707_c), EC 2.7.1.48
   ITP + Cytidine ⇌ CMP + H+ + IDP  (cytosol)
   Genes: djj:COP05_03410

9. dUTP:uridine 5'-phosphotransferase (rxn01679_c), EC 2.7.1.48
   dUTP + Uridine ⇌ H+ + UMP + dUDP  (cytosol)
   Genes: djj:COP05_03410

10. dGTP:uridine 5'-phosphotransferase (rxn01370_c), EC 2.7.1.48
   dGTP + Uridine ⇌ H+ + UMP + dGDP  (cytosol)
   Genes: djj:COP05_03410

11. GTP:uridine 5'-phosphotransferase (rxn38833_c), EC 2.7.1.48
   GTP + Uridine ⇌ GDP + H+ + UMP  (cytosol)
   Genes: djj:COP05_03410

12. UTP:uridine 5'-phosphotransferase (rxn00712_c), EC 2.7.1.48
   UTP + Uridine ⇌ UDP + H+ + UMP  (cytosol)
   Genes: djj:COP05_03410

13. dCTP:uridine 5'-phosphotransferase (rxn01674_c), EC 2.7.1.48
   Uridine + dCTP ⇌ H+ + UMP + dCDP  (cytosol)
   Genes: djj:COP05_03410

14. dTTP:uridine 5'-phosphotransferase (rxn01516_c), EC 2.7.1.48
   Uridine + TTP ⇌ H+ + UMP + dTDP  (cytosol)
   Genes: djj:COP05_03410

15. ATP:uridine 5'-phosphotransferase (rxn38831_c), EC 2.7.1.48
   ATP + Uridine ⇌ ADP + H+ + UMP  (cytosol)
   Genes: djj:COP05_03410

16. dATP:uridine 5'-phosphotransferase (rxn01129_c), EC 2.7.1.48
   dATP + Uridine ⇌ H+ + UMP + dADP  (cytosol)
   Genes: djj:COP05_03410

17. Ump Kinase (rxn32095_c), EC 2.7.4.14, 2.7.4.22, 2.7.4.4
   ATP + H+ + UMP ⇌ ADP + UDP  (cytosol)
   Genes: diz:CT688_07385 or dlu:A6035_08865

18. dATP:cytidine 5'-phosphotransferase (rxn01128_c), EC 2.7.1.48
   dATP + Cytidine ⇌ CMP + H+ + dADP  (cytosol)
   Genes: djj:COP05_03410

19. dTTP:cytidine 5'-phosphotransferase (rxn01515_c), EC 2.7.1.48
   TTP + Cytidine ⇌ dTDP + CMP + H+  (cytosol)
   Genes: djj:COP05_03410

20. Thymidylate Kinase (rxn33672_c), EC 2.7.4.12, 2.7.4.13, 2.7.4.9
   ATP + H+ + dTMP ⇌ ADP + dTDP  (cytosol)
   Genes: dit:C3V38_10680 or abam:B1s21122_00345 or ace:Acel_1971

21. Dtdp Phosphotransferase (rxn32898_c), EC 2.7.4.6
   ATP + dTDP ⇌ ADP + TTP  (cytosol)
   Genes: dit:C3V38_11390

22. 2'-Deoxycytidine diphosphate:oxidized-thioredoxin 2'-oxidoreductase (rxn30430_c), EC 1.17.4.1
   CDP + trdrd ⇌ dCDP + H2O + trdox  (cytosol)
   Genes: dlu:A6035_05240 or mkr:MKOR_38700 or dit:C3V38_11005 or oat:OAN307_c37770 or pzi:CWO85_01355

23. dCTP:cytidine 5'-phosphotransferase (rxn01705_c), EC 2.7.1.48
   dCTP + Cytidine ⇌ CMP + H+ + dCDP  (cytosol)
   Genes: djj:COP05_03410

24. Dcdp Phosphotransferase (rxn32308_c), EC 2.7.4.6
   ATP + dCDP ⇌ ADP + dCTP  (cytosol)
   Genes: dit:C3V38_11390

25. Dctp Deaminase (rxn32567_c), EC 3.5.4.13
   H2O + H+ + dCTP ⇌ NH3 + dUTP  (cytosol)
   Genes: dit:C3V38_03890

26. dUTP:cytidine 5'-phosphotransferase (rxn01706_c), EC 2.7.1.48
   dUTP + Cytidine ⇌ CMP + H+ + dUDP  (cytosol)
   Genes: djj:COP05_03410

27. 2'-Deoxyuridine 5'-diphosphate:oxidized-thioredoxin (rxn30431_c), EC 1.17.4.1
   UDP + trdrd ⇌ dUDP + trdox + H2O  (cytosol)
   Genes: dlu:A6035_05240 or mkr:MKOR_38700 or dit:C3V38_11005 or oat:OAN307_c37770 or pzi:CWO85_01355

28. ATP:dUMP phosphotransferase (rxn30447_c), EC 2.7.4.4, 2.7.4.9
   ATP + H+ + dUMP ⇌ ADP + dUDP  (cytosol)
   Genes: dit:C3V38_10680 or abam:B1s21122_00345 or ace:Acel_1971

29. Dudp Phosphotransferase (rxn33340_c), EC 2.7.4.6
   ATP + dUDP ⇌ ADP + dUTP  (cytosol)
   Genes: dit:C3V38_11390

30. Dutp Pyrophosphatase (rxn32257_c), EC 3.6.1.19, 3.6.1.23
   H2O + dUTP → PPi + 2 H+ + dUMP  (cytosol)
   Genes: dpc:A6048_11505 or cst:CLOST_0588 or dpc:A6048_07495 or dlu:A6035_05305

31. 5'-Nucleotidase (Dump) (rxn29956_c), EC 3.1.3.5
   dUMP + H2O → Deoxyuridine + Phosphate  (cytosol)
   Genes: bana:BARAN1_0251 or dlu:A6035_02055 or fpla:A4U99_16375

32. 5,10-Methylenetetrahydrofolate:dUMP C-methyltransferase (rxn32556_c), EC 2.1.1.45
   5-10-Methylenetetrahydrofolate + dUMP → Dihydrofolate + dTMP  (cytosol)
   Genes: dit:C3V38_01325

33. 5'-nucleotidase (dTMP) (rxn29955_c), EC 3.1.3.35, 3.1.3.5
   dTMP + H2O → Thymidine + Phosphate  (cytosol)
   Genes: bana:BARAN1_0251 or dlu:A6035_02055 or fpla:A4U99_16375

34. Thymidine:Phosphate Deoxy-Alpha-D-Ribosyltransferase (rxn01146_c), EC 2.4.2.2, 2.4.2.4
   Phosphate + Thymidine ⇌ deoxyribose-1-phosphate + Thymine  (cytosol)
   Genes: dit:C3V38_10485

35. 5-Methylcytosine aminohydrolase (rxn01025_c), EC 3.5.4.1
   5-Methylcytosine + H2O + H+ ⇌ Thymine + NH3  (cytosol)
   Genes: dpc:A6048_13545 or sfa:Sfla_2548

36. 5,10-Methylenetetrahydrofolate,Nadph:Dump C-Methyltransferase (rxn04464_c), EC 2.1.1.148
   5-10-Methylenetetrahydrofolate + dUMP + FADH2 ⇌ FAD + Tetrahydrofolate + dTMP  (cytosol)
   Genes: dlu:A6035_08670

37. Thioredoxin Reductase (Nadph) (rxn32758_c), EC 1.6.4.5, 1.8.1.9
   NADPH + H+ + trdox ⇌ NADP + trdrd  (cytosol)
   Genes: mmin:MMIN_38450 or cceu:CBR64_10230 or dit:C3V38_06365 or mauu:NCTC10437_03774 or fll:EI427_00450 or rhu:A3Q40_00145 or haj:DU500_13940 or nad:NCTC11293_04798 or cmr:Cycma_1744

38. Cytidylate Kinase (rxn28376_c), EC 2.7.4.14, 2.7.4.25
   ATP + H+ + dCMP ⇌ ADP + dCDP  (cytosol)
   Genes: diz:CT688_07385

39. dGTP:cytidine 5'-phosphotransferase (rxn01510_c), EC 2.7.1.48
   dGTP + Cytidine ⇌ CMP + H+ + dGDP  (cytosol)
   Genes: djj:COP05_03410

40. Cytidine Deaminase (rxn33463_c), EC 3.5.4.5
   H2O + H+ + Cytidine ⇌ NH3 + Uridine  (cytosol)
   Genes: dlu:A6035_04705

41. Cytidine-5'-Monophosphate Phosphohydrolase (rxn32982_c), EC 3.1.3.5, 3.1.3.91
   CMP + H2O → Cytidine + Phosphate  (cytosol)
   Genes: bana:BARAN1_0251 or dlu:A6035_02055 or fpla:A4U99_16375

42. UTP:cytidine 5'-phosphotransferase (rxn00368_c), EC 2.7.1.48
   UTP + Cytidine ⇌ UDP + CMP + H+  (cytosol)
   Genes: djj:COP05_03410

43. ATP:cytidine 5'-phosphotransferase (rxn00365_c), EC 2.7.1.-, 2.7.1.213, 2.7.1.48
   ATP + Cytidine ⇌ ADP + CMP + H+  (cytosol)
   Genes: djj:COP05_03410

44. GTP:cytidine 5'-phosphotransferase (rxn00369_c), EC 2.7.1.-, 2.7.1.48
   GTP + Cytidine ⇌ GDP + CMP + H+  (cytosol)
   Genes: djj:COP05_03410

45. Cytosine aminohydrolase (rxn00717_c), EC 3.5.4.1
   Cytosine + H2O + H+ → Uracil + NH3  (cytosol)
   Genes: dpc:A6048_13545 or sfa:Sfla_2548

46. CARBPSYN-RXN (rxn38060_c), EC 6.3.5.5
   L-Glutamine + H2CO3 + H2O + 2 ATP → Carbamoylphosphate + 2 ADP + Phosphate + L-Glutamate + 2 H+  (cytosol)
   Genes: dit:C3V38_14220 or fsy:FsymDg_3316 or haxi:HAALTHF_04080n or diz:CT688_08395

47. ASPCARBTRANS-RXN (rxn35448_c), EC 2.1.3.2
   L-Aspartate + Carbamoylphosphate → Phosphate + H+ + N-Carbamoyl-L-aspartate  (cytosol)
   Genes: dlu:A6035_08240

48. Dihydroorotase (rxn35449_c), EC 3.5.2.3
   N-Carbamoyl-L-aspartate + H+ ⇌ S-Dihydroorotate + H2O  (cytosol)
   Genes: dit:C3V38_14230

49. (S)-dihydroorotate:quinone oxidoreductase (rxn31423_c), EC 1.3.5.2
   Chinone + S-Dihydroorotate ⇌ Quinol + Orotate  (cytosol)
   Genes: dit:C3V38_13790

50. OPRT (rxn38243_c), EC 2.4.2.10
   Orotidylic acid + PPi + H+ ⇌ Orotate + PRPP  (cytosol)
   Genes: dit:C3V38_03730

51. 3-Hydroxypropionate:Nadp+ Oxidoreductase (rxn16149_c), EC 1.1.1.-, 1.1.1.298
   Hydracrylic acid + NADP ⇌ 3-Oxopropanoate + NADPH + H+  (cytosol)
   Genes: cste:H3L98_03360 or vin:AKJ08_2674 or lgt:E4T54_00200

52. ATP:UDP phosphotransferase (rxn33550_c), EC 2.7.4.6
   ATP + UDP ⇌ ADP + UTP  (cytosol)
   Genes: dit:C3V38_11390

53. CTP aminohydrolase (rxn00407_c), EC 3.5.4.13
   H2O + CTP + H+ ⇌ NH3 + UTP  (cytosol)
   Genes: dit:C3V38_03890

54. CTP synthase (rxn33242_c), EC 6.3.4.2
   H2O + ATP + L-Glutamine + UTP → ADP + Phosphate + L-Glutamate + CTP + 2 H+  (cytosol)
   Genes: hhm:BN341_18130 or dlu:A6035_07175

55. ATP:CDP phosphotransferase (rxn32981_c), EC 2.7.4.6
   ATP + CDP ⇌ CTP + ADP  (cytosol)
   Genes: dit:C3V38_11390

56. Utp:Ammonia Ligase (Adp-Forming) (rxn32058_c), EC 6.3.4.2
   ATP + NH3 + UTP → ADP + Phosphate + CTP + 2 H+  (cytosol)
   Genes: hhm:BN341_18130 or dlu:A6035_07175

57. Atp:2'-Deoxy-5-Hydroxymethylcytidine-5'-Diphosphate Phosphotransferase (rxn00107_c), EC 2.7.4.6
   2'-Deoxy-5-hydroxymethylcytidine-5'-diphosphate + ATP ⇌ 2'-Deoxy-5-hydroxymethylcytidine-5'-triphosphate + ADP  (cytosol)
   Genes: dit:C3V38_11390

58. Cytidylate Kinase (rxn27766_c), EC 2.7.4.14, 2.7.4.25
   ATP + CMP + H+ ⇌ ADP + CDP  (cytosol)
   Genes: diz:CT688_07385

59. P1,P4-Bis(5'-Uridyl)-Tetraphosphate Uridylohydrolase (rxn00714_c), EC 3.6.1.17
   UppppU + H2O → UTP + H+ + UMP  (cytosol)
   Genes: rch:RUM_04020

60. ODCase (rxn38244_c), EC 4.1.1.23
   H+ + Orotidylic acid → CO2 + UMP  (cytosol)
   Genes: dit:C3V38_14210